One subsystem of SRR9274653.asm1 (Gibbons-Lab/2021_microbiome_course_data), a genome-scale metabolic model of an organism or community that the file does not name: 4 reactions and 4 genes.
The model file names no subsystems; reactions are grouped by the subsystem or pathway that their identifiers have in BiGG, VMH, KEGG or MetaCyc, so a group may be only a fragment of its pathway.

1. Malic enzyme (NADP), EC 1.1.1.40
   L-Malate + NADP+ => CO2 + NADPH + Pyruvate  (cytosol)
   Genes: k141_30_129

2. Inorganic diphosphatase, EC 3.6.1.1
   H2O + Diphosphate => H+ + 2 Phosphate  (cytosol)
   Genes: k141_20_55 or k141_30_231

3. Inorganic triphosphatase, EC 3.6.1.25
   H2O + Inorganic triphosphate => H+ + Phosphate + Diphosphate  (cytosol)
   Genes: k141_30_231

4. Phosphoenolpyruvate carboxylase, EC 4.1.1.31
   CO2 + H2O + Phosphoenolpyruvate => H+ + Oxaloacetate + Phosphate  (cytosol)
   Genes: k141_0_34

Genes: k141_30_129, k141_20_55, k141_30_231, k141_0_34

Subsystem: Anaplerotic Reactions